Transport [c, mm] in Saccharomyces cerevisiae S288C
Subsystem of The Consensus Genome-Scale Metabolic Model of Yeast (hongzhonglu/digital_cell_course), a genome-scale metabolic model of Saccharomyces cerevisiae S288C. It holds 15 reactions and 1 gene.

reaction | equation | compartment | EC | gene rule | PMID
r_3668: H2O transport, cytoplasm-mitochondrial membrane | H2O [cytoplasm] <=> H2O [mitochondrial membrane] | several | - | - | -
r_3669: carbon dioxide transport, cytoplasm-mitochondrial membrane | CO2 [cytoplasm] <=> CO2 [mitochondrial membrane] | several | - | - | -
r_3670: palmitoleoyl-CoA transport, cytoplasm-mitochondrial membrane | palmitoleoyl-CoA(4-) [cytoplasm] <=> palmitoleoyl-CoA(4-) [mitochondrial membrane] | several | - | - | -
r_3671: oleoyl-CoA transport, cytoplasm-mitochondrial membrane | oleoyl-CoA [cytoplasm] <=> oleoyl-CoA [mitochondrial membrane] | several | - | - | -
r_3672: diglyceride (1-16:0, 2-16:1) transport, mitochondrial membrane-cytoplasm | diglyceride (1-16:0, 2-16:1) [mitochondrial membrane] <=> diglyceride (1-16:0, 2-16:1) [cytoplasm] | several | - | - | -
r_3673: diglyceride (1-16:1, 2-16:1) transport, mitochondrial membrane-cytoplasm | diglyceride (1-16:1, 2-16:1) [mitochondrial membrane] <=> diglyceride (1-16:1, 2-16:1) [cytoplasm] | several | - | - | -
r_3674: diglyceride (1-18:0, 2-16:1) transport, mitochondrial membrane-cytoplasm | diglyceride (1-18:0, 2-16:1) [mitochondrial membrane] <=> diglyceride (1-18:0, 2-16:1) [cytoplasm] | several | - | - | -
r_3675: diglyceride (1-18:1, 2-16:1) transport, mitochondrial membrane-cytoplasm | diglyceride (1-18:1, 2-16:1) [mitochondrial membrane] <=> diglyceride (1-18:1, 2-16:1) [cytoplasm] | several | - | - | -
r_3676: diglyceride (1-16:0, 2-18:1) transport, mitochondrial membrane-cytoplasm | diglyceride (1-16:0, 2-18:1) [mitochondrial membrane] <=> diglyceride (1-16:0, 2-18:1) [cytoplasm] | several | - | - | -
r_3677: diglyceride (1-16:1, 2-18:1) transport, mitochondrial membrane-cytoplasm | diglyceride (1-16:1, 2-18:1) [mitochondrial membrane] <=> diglyceride (1-16:1, 2-18:1) [cytoplasm] | several | - | - | -
r_3678: palmitate transport, mitochondrial membrane-cytoplasm | palmitate [mitochondrial membrane] <=> palmitate [cytoplasm] | several | - | - | -
r_3679: stearate transport, mitochondrial membrane-cytoplasm | stearate [mitochondrial membrane] <=> stearate [cytoplasm] | several | - | - | -
r_3680: coenzyme A transport, mitochondrial membrane-cytoplasm | CoA [mitochondrial membrane] <=> CoA [cytoplasm] | several | - | LEU5 [YHR002W] | -
r_4060: phosphatidylglycerol transport | phosphatidylglycerol backbone [mitochondrial membrane] => phosphatidylglycerol backbone [cytoplasm] | several | - | - | -
r_4061: cardiolipin transport | cardiolipin backbone [mitochondrial membrane] => cardiolipin backbone [cytoplasm] | several | - | - | -